Glycine and Serine Metabolism in Ethanoligenens harbinense YUAN 3
Subsystem of EMBL GEMs Ethanoligenens harbinense YUAN 3, a genome-scale metabolic model of Ethanoligenens harbinense YUAN 3. It holds 6 reactions and 6 genes.
The model file names no subsystems; reactions are grouped by the subsystem or pathway that their identifiers have in BiGG, VMH, KEGG or MetaCyc, so a group may be only a fragment of its pathway.

- 3-Phospho-D-glycerate + NAD+ → 3-Phosphohydroxypyruvate + H+ + NADH in the cytosol. Phosphoglycerate dehydrogenase (EC 1.1.1.95), encoded by WP_013484005.1 or WP_049776667.1.
- 3-Phosphohydroxypyruvate + L-Glutamate → 2-Oxoglutarate + O-Phospho-L-serine in the cytosol. Phosphoserine transaminase (EC 2.6.1.52), encoded by WP_083803534.1.
- H2O + O-Phospho-L-serine → Phosphate + L-Serine in the cytosol. Phosphoserine phosphatase (L-serine) (EC 3.1.3.3), encoded by WP_013485878.1.
- L-Serine + 5,6,7,8-Tetrahydrofolate ⇌ Glycine + H2O + 5,10-Methylenetetrahydrofolate in the cytosol. Glycine hydroxymethyltransferase, reversible (EC 2.1.2.1), encoded by WP_013484413.1.
- Acetyl-CoA + Glycine ⇌ L-2-Amino-3-oxobutanoate + CoA in the cytosol. Glycine C-acetyltransferase (EC 2.3.1.37), no gene assigned.
- L-Serine → Ammonium + Pyruvate in the cytosol. L-serine deaminase (EC 4.3.1.19), encoded by WP_013486104.1.